Galactose metabolism in Phocaeicola plebeius DSM 17135
Subsystem of . (ModelSEED/MicrobiomeNotebooks), a genome-scale metabolic model of Phocaeicola plebeius DSM 17135. It holds 20 reactions and 46 genes.
The model file names no subsystems; reactions are grouped by the subsystem or pathway that their identifiers have in BiGG, VMH, KEGG or MetaCyc, so a group may be only a fragment of its pathway.

1. UTP:D-Tagatose 6-phosphate 1-phosphotransferase, EC 2.7.1.11
   UTP + D-Tagatose 6-phosphate → UDP + H+ + D-Tagatose 1,6-biphosphate  (cytosol)
   Genes: CDLIDF_04430 or CDLIDF_08245 or CDLIDF_10960

2. ATP:D-tagatose-6-phosphate 1-phosphotransferase, EC 2.7.1.11, 2.7.1.144, 2.7.1.56
   ATP + D-Tagatose 6-phosphate ⇌ ADP + H+ + D-Tagatose 1,6-biphosphate  (cytosol)
   Genes: CDLIDF_04430 or CDLIDF_08245 or CDLIDF_10960

3. ITP:D-Tagatose 6-phosphate 1-phosphotransferase, EC 2.7.1.11
   ITP + D-Tagatose 6-phosphate ⇌ H+ + IDP + D-Tagatose 1,6-biphosphate  (cytosol)
   Genes: CDLIDF_04430 or CDLIDF_08245 or CDLIDF_10960

4. 3-O-alpha-D-Galactosyl-1D-myo-inositol galactohydrolase, EC 3.2.1.22
   H2O + Galactinol ⇌ Galactose + L-Inositol  (cytosol)
   Genes: CDLIDF_01170 or CDLIDF_01935 or CDLIDF_03025 or CDLIDF_06435 or CDLIDF_13425 or CDLIDF_13575

5. Epimelibiose galactohydrolase, EC 3.2.1.22
   H2O + Epimelibiose ⇌ Galactose + D-Mannose  (cytosol)
   Genes: CDLIDF_01170 or CDLIDF_01935 or CDLIDF_03025 or CDLIDF_06435 or CDLIDF_13425 or CDLIDF_13575

6. melibiose galactohydrolase, EC 3.2.1.22
   H2O + Melibiose ⇌ D-Glucose + Galactose  (cytosol)
   Genes: CDLIDF_01170 or CDLIDF_01935 or CDLIDF_03025 or CDLIDF_06435 or CDLIDF_13425 or CDLIDF_13575

7. Galactosylglycerol galactohydrolase, EC 3.2.1.22
   H2O + Galactosylglycerol ⇌ Glycerol + Galactose  (cytosol)
   Genes: CDLIDF_01170 or CDLIDF_01935 or CDLIDF_03025 or CDLIDF_06435 or CDLIDF_13425 or CDLIDF_13575

8. ATP:D-galactose 1-phosphotransferase, EC 2.7.1.6
   ATP + Galactose → ADP + H+ + D-Galactose 1-phosphate  (cytosol)
   Genes: CDLIDF_16385

9. ATP:D-galactose 1-phosphotransferase, EC 2.7.1.6
   ATP + alpha-D-Galactose ⇌ ADP + H+ + D-Galactose 1-phosphate  (cytosol)
   Genes: CDLIDF_16385

10. UTP:alpha-D-galactose-1-phosphate uridylyltransferase, EC 2.7.7.10
   UTP + D-Galactose 1-phosphate → PPi + UDP-galactose  (cytosol)

11. UDPglucose 4-epimerase, EC 5.1.3.2
   UDP-glucose ⇌ UDP-galactose  (cytosol)
   Genes: CDLIDF_05970 or CDLIDF_07870 or CDLIDF_17015

12. UDP-D-galactopyranose furanomutase, EC 5.4.99.9
   UDP-galactose ⇌ UDP-D-galacto-1,4-furanose  (cytosol)
   Genes: CDLIDF_14815

13. Melibiitol galactohydrolase, EC 3.2.1.22
   H2O + Melibiitol ⇌ Galactose + Sorbitol  (cytosol)
   Genes: CDLIDF_01170 or CDLIDF_01935 or CDLIDF_03025 or CDLIDF_06435 or CDLIDF_13425 or CDLIDF_13575

14. D-galactose 1-epimerase
   Galactose ⇌ alpha-D-Galactose  (cytosol)
   Genes: CDLIDF_15795 or CDLIDF_16375

15. Lactose galactohydrolase, EC 3.2.1.108, 3.2.1.23
   H2O + LACT ⇌ Galactose + ALPHA-D-GLUCOSE  (cytosol)
   Genes: CDLIDF_00395 or CDLIDF_00550 or CDLIDF_00555 or CDLIDF_02815 or CDLIDF_03190 or CDLIDF_03295 or CDLIDF_03365 or CDLIDF_03445 or CDLIDF_03465 or CDLIDF_03860 or CDLIDF_04490 or CDLIDF_05085 or CDLIDF_05105 or CDLIDF_05110 or CDLIDF_05455 or CDLIDF_05545 or CDLIDF_06300 or CDLIDF_07205 or CDLIDF_07900 or CDLIDF_08375 or CDLIDF_10485 or CDLIDF_13445 or CDLIDF_13530 or CDLIDF_13585 or CDLIDF_15465 or CDLIDF_15485 or CDLIDF_15540 or CDLIDF_15745

16. CTP:D-Tagatose 6-phosphate 1-phosphotransferase, EC 2.7.1.11
   CTP + D-Tagatose 6-phosphate → H+ + CDP + D-Tagatose 1,6-biphosphate  (cytosol)
   Genes: CDLIDF_04430 or CDLIDF_08245 or CDLIDF_10960

17. N-Acetyl-D-galactosamine 6-phosphate amidohydrolase, EC 3.5.1.25
   H2O + N-Acetyl-D-galactosamine 6-phosphate ⇌ Acetate + D-Galactosamine 6-phosphate  (cytosol)
   Genes: CDLIDF_06550 or CDLIDF_06555

18. a-galactosidase (stachyose), EC 3.2.1.22
   H2O + Stachyose → Galactose + Melitose  (cytosol)
   Genes: CDLIDF_01170 or CDLIDF_01935 or CDLIDF_03025 or CDLIDF_06435 or CDLIDF_13425 or CDLIDF_13575

19. Raffinose galactohydrolase, EC 3.2.1.22
   H2O + Melitose → Sucrose + Galactose  (cytosol)
   Genes: CDLIDF_01170 or CDLIDF_01935 or CDLIDF_03025 or CDLIDF_06435 or CDLIDF_13425 or CDLIDF_13575

20. rxn03838, EC 3.2.1.22
   H2O + Manninotriose → Galactose + Melibiose  (cytosol)
   Genes: CDLIDF_01170 or CDLIDF_01935 or CDLIDF_03025 or CDLIDF_06435 or CDLIDF_13425 or CDLIDF_13575

Genes: CDLIDF_04430, CDLIDF_08245, CDLIDF_10960, CDLIDF_01170, CDLIDF_01935, CDLIDF_03025, CDLIDF_06435, CDLIDF_13425, CDLIDF_13575, CDLIDF_05970, CDLIDF_07870, CDLIDF_17015, CDLIDF_14815, CDLIDF_06550, CDLIDF_06555, CDLIDF_16385, CDLIDF_15795, CDLIDF_16375, CDLIDF_00395, CDLIDF_00550, CDLIDF_00555, CDLIDF_02815, CDLIDF_03190, CDLIDF_03295, CDLIDF_03365, CDLIDF_03445, CDLIDF_03465, CDLIDF_03860, CDLIDF_04490, CDLIDF_05085, CDLIDF_05105, CDLIDF_05110, CDLIDF_05455, CDLIDF_05545, CDLIDF_06300, CDLIDF_07205, CDLIDF_07900, CDLIDF_08375, CDLIDF_10485, CDLIDF_13445, CDLIDF_13530, CDLIDF_13585, CDLIDF_15465, CDLIDF_15485, CDLIDF_15540, CDLIDF_15745